blankName (saracardoso/Metabolic_Models): Tyrosine metabolism
Organism: Homo sapiens
53 reactions and 40 genes.

reaction | equation | compartment | EC | gene rule | PMID
MAR04681 | H+ + phenylalanine → CO2 + phenethylamine | cytosol | 4.1.1.28 | DDC | -
MAR04682 | H2O + O2 + phenethylamine → H+ + H2O2 + NH3 + phenylacetaldehyde | cytosol | 1.4.3.4, 1.4.3.21 | AOC1 or MAOB or AOC3 or AOC2 or MAOA | - Closed in the default model.
MAR04683 | H2O + NAD+ + phenylacetaldehyde → 2 H+ + NADH + phenylacetate | cytosol | 1.2.1.5, 1.2.1.39 | ALDH3B1 or ALDH3A1 or ALDH3B2 or ALDH1A3 | 15230339 Closed in the default model.
MAR04686 | 2 H+ + NADPH + phenylacetate → H2O + NADP+ + phenylacetaldehyde | cytosol | 1.2.1.5 | ALDH3B1 or ALDH3A1 or ALDH3B2 or ALDH1A3 | 17379813, 18621017 Closed in the default model.
Formation of Tyraminium | H+ + NADPH + O2 + phenethylamine → H2O + NADP+ + tyramine | cytosol | - | - | 23683503
MAR08535 | PAPS + tyramine → H+ + PAP + tyramine-O-sulfate | cytosol | 2.8.2.1 | SULT1A1 or SULT1A2 or SULT1A4 or SULT1A3 | - Closed in the default model.
Formation of Dopamine | H+ + NADPH + O2 + tyramine → dopamine + H2O + NADP+ | cytosol | - | - | 23683503
MAR07689 | dopamine + PAPS → dopamine-3-O-sulfate + H+ + PAP | cytosol | 2.8.2.1 | SULT1A1 or SULT1A2 or SULT1A4 or SULT1A3 | -
Dopamine 4-O-Sulfotransferase | dopamine + PAPS → H+ + PAP + Dopamine 4-O-Sulphate | cytosol | 2.8.2.1 | SULT1A1 or SULT1A3 | 23683503
Dopamine 4-O-Glucuronidation | dopamine + UDP-glucuronate → H+ + UDP + Dopamine-4-O-Glucuronide | cytosol | 2.4.1.17 | (CHPF and CHSY1) or CSGALNACT1 or CSGALNACT2 or CHSY3 | 19116261
Dopamine 3-O-Glucuronidation | dopamine + UDP-glucuronate → H+ + UDP + Dopamine-3-O-Glucuronide | cytosol | 2.4.1.17 | (CHPF and CHSY1) or CSGALNACT1 or CSGALNACT2 or CHSY3 | 23683503
Tyrosinase: Dopamine Oxidation | 2 dopamine + O2 → 2 dopamine-O-quinone + 2 H2O | cytosol | 1.14.18.1 | TYR | 10563835
Dopamine-O-Quinone Cysteine Addition | cysteine + dopamine-O-quinone → 5-S-Cysteinyldopamine | cytosol | - | - | 9952424 Closed in the default model.
MAR04702 | homogentisate + NADPH + O2 → CO2 + gentisate aldehyde + H2O + NADP+ | cytosol | 4.1.1.- | - | -
MAR04703 | gentisate aldehyde + H2O + NAD+ → 2,5-dihydroxybenzoate + 2 H+ + NADH | cytosol | 1.2.1.29 | AOX1 | 11569919, 16143537
MAR04704 | gentisate aldehyde + H2O + O2 → 2,5-dihydroxybenzoate + H+ + H2O2 | cytosol | 1.2.3.1 | AOX1 | 11569919, 16143537
MAR07701 | H+ + NADPH + O2 → H2O2 + NADP+ | cytosol | 1.11.1.-, 1.6.3.1 | DUOX1 or DUOX2 | - Closed in the default model.
MAR08094 | noradrenaline + PAPS → H+ + norepinephrine sulfate + PAP | cytosol | - | SULT1A3 | -
MAR08529 | H2O + methylamine + O2 → formaldehyde + H+ + H2O2 + NH3 | cytosol | 1.4.3.6, 1.4.3.21, 1.4.3.22 | AOC1 or AOC3 or AOC2 | - Closed in the default model.
MAR03935 | formaldehyde + GSH ⇌ hydroxymethylglutathione | cytosol | 4.4.1.22 | HMGCL | -
MAR08530 | formaldehyde + GSH + NAD+ → formylglutathione + H+ + NADH | cytosol | 1.1.1.1 | ADHFE1 or ADH6 or ADH1A or ADH7 or ADH1B or ADH5 or ADH4 or ADH1C | - Closed in the default model.
MAR08534 | PAPS + triiodothyronine → 3,5,3-triiodothyronine-4-sulfate + H+ + PAP | cytosol | 2.8.2.1 | SULT1A1 or SULT1A2 or SULT1A4 or SULT1A3 | - Closed in the default model.
MAR08537 | O2 + tetrahydrobiopterin + tyrosine → 4alpha-hydroxytetrahydrobiopterin + L-dopa | cytosol | 1.14.16.2 | TH | - Closed in the default model.
MAR08542 | 2 L-dopa + O2 → 2 H2O + 2 L-dopaquinone | cytosol | 1.14.18.1 | TYR | -
MAR08541 | O2 + 2 tyrosine → 2 L-dopa | cytosol | 1.14.18.1 | TYR | - Closed in the default model.
Methylamine Oxidase | H2O + methylamine + O2 → formaldehyde + H2O2 + NH4+ | cytosol | 1.4.3.6 | AOC1 or AOC3 or AOC2 | 11136547, 14715500, 9131641 Closed in the default model.
Acetylation of Tyrosine | acetyl-CoA + tyrosine → CoA + H+ + N-Acetyl-Tyrosine | mitochondria | 2.3.1.1 | - | 7705801, 2507878, 11005799 Closed in the default model.
Alternative Route for Formation of Succinylacetone, from Fumarylacetoacetate | fumarylacetoacetate + H+ + NADH → NAD+ + Succinyl-Acetoacetate | cytosol | - | - | 270706, 8790725, 12052898, 16448836, 7246125, 8776026
Alternative Route for Formation of Succinylacetone, from Succinyl-Acetoacetate | H+ + Succinyl-Acetoacetate → CO2 + Succinylacetone | cytosol | - | - | 270706, 8790725, 12052898, 16448836, 7246125, 8776026
Alternative Route for Formation of Succinylacetone, from Maleylacetoacetate | 4-maleylacetoacetate + H+ + NADH → NAD+ + Succinyl-Acetoacetate | cytosol | - | - | 270706, 8790725, 12052898, 16448836, 7246125, 8776026 Closed in the default model.
Formation of Vanilpyruvic Acid from Vanilalanine | 3-O-methyldopa + AKG → glutamate + Vanilpyruvic Acid | cytosol | 2.6.1.2 | GPT2 or GPT | - Closed in the default model.
Formation of Vanil-Lactate | H+ + NADH + Vanilpyruvic Acid → NAD+ + Vanil-Lactate | cytosol | - | - | - Closed in the default model.
Acetylation of 3-Methoxy-Tyrosine | acetyl-CoA + 3-O-methyldopa → CoA + H+ + N-Acetylvanilalanine | mitochondria | - | - | - Closed in the default model.
3, 4-Dihydroxyphenylethanol:NADP+ Reductase | 3,4-dihydroxyphenylacetaldehyde + H+ + NADPH → NADP+ + 3,4-Dihydroxyphenylethanol | cytosol | 1.1.1.2 | AKR1A1 | 10797558
Gamma-Glutamyltransferase | H2O + 5-S-glutathionyl-L-dopa → glutamate + 5-S-Cysteinylglycine Dopa | extracellular | 2.3.2.2 | GGT5 | 9195564 Closed in the default model.
Cysteinylglycine Dipeptidase | H2O + 5-S-Cysteinylglycine Dopa → glycine + 5-S-cysteinyldopa | extracellular | - | - | 9195564 Closed in the default model.
MAR04685 | H2O + NAD+ + phenylacetaldehyde → 2 H+ + NADH + phenylacetate | mitochondria | 1.2.1.5, 1.2.1.39 | ALDH3B1 or ALDH3A1 or ALDH3B2 or ALDH1A3 | 15230339 Closed in the default model.
MAR04687 | 2 H+ + NADPH + phenylacetate → H2O + NADP+ + phenylacetaldehyde | mitochondria | 1.2.1.5 | ALDH3B1 or ALDH3A1 or ALDH3B2 or ALDH1A3 | 17379813, 18621017 Closed in the default model.
MAR06988 | 2 H+ + H2O2 + 2 iodide → 2 H2O + iodine | cytosol | 1.11.1.8 | TPO | -
MAR08543 | 3-iodo-L-tyrosine + iodine → 3,5-diiodo-L-tyrosine + H+ + iodide | cytosol | 1.11.1.8 | TPO | -
MAR08544 | iodine + tyrosine → 3-iodo-L-tyrosine + H+ + iodide | cytosol | 1.11.1.8 | TPO | -
MAR08533 | 2 2-carboxy-2,3-dihydro-5,6-dihydroxyindole + O2 → 2 H2O + 2 L-dopachrome | cytosol | 1.14.18.1 | TYR | - Closed in the default model.
MAR09733 | H+ + L-dopachrome → CO2 + 5,6-dihydroxyindole | cytosol | - | - | - Closed in the default model.
MAR09734 | O2 + 2 5,6-dihydroxyindole → 2 H2O + 2 indole-5,6-quinone | cytosol | 1.14.18.1 | TYR | - Closed in the default model.
MAR08540 | 5,6-dihydroxyindole-2-carboxylate + O2 + indole-5,6-quinone → H2O + eumelanin | cytosol | - | - | - Closed in the default model.
RE3198C | H+ + L-dopachrome + NADH → 2-carboxy-2,3-dihydro-5,6-dihydroxyindole + NAD+ | cytosol | - | - | 11744399 Closed in the default model.
L-Dopachrome Decarboxylation | H+ + L-dopachrome → CO2 + dopaminochrome | cytosol | - | - | 23683503 Closed in the default model.
2, 3-Dihydro-1H-Indole-5, 6-Dione Tautomerization | 2,3-Dihydro-1H-Indole-5,6-Dione ⇌ dopaminochrome | cytosol | - | - | -
Tyrosinase: 5, 6-Dihydroxyindole Oxygen Oxidoreductase | 2 dopaminochrome + O2 → 2 H2O + 2 indole-5,6-quinone | cytosol | 1.14.18.1 | TYR | 24548101 Closed in the default model.
Leukoaminochrome Autoxidation | leukoaminochrome + O2 → H2O2 + 2,3-Dihydro-1H-Indole-5,6-Dione | cytosol | - | - | 22966478 Closed in the default model.
Dt-Diaphorase: NADP Quinone Oxireductase | H+ + NADPH + 2,3-Dihydro-1H-Indole-5,6-Dione → leukoaminochrome + NADP+ | cytosol | - | NQO1 | 22966478
Dt-Diaphorase: NAD Quinone Oxireductase | H+ + NADH + 2,3-Dihydro-1H-Indole-5,6-Dione → leukoaminochrome + NAD+ | cytosol | - | NQO1 | 22966478
2, 3-Dihydro-1H-Indole-5, 6-Dione Glutathione Conjugation | GSH + 2,3-Dihydro-1H-Indole-5,6-Dione ⇌ 4-S-Glutathionyl-5,6-Dihydroxyindoline | cytosol | 2.5.1.18 | GSTM2 | 24548101

Genes: HMGCL, DDC, AOC1, MAOB, AOC3, AOC2, MAOA, ALDH3B1, ALDH3A1, ALDH3B2, ALDH1A3, AOX1, TPO, SULT1A1, SULT1A2, SULT1A4, SULT1A3, DUOX1, DUOX2, ADHFE1, ADH6, ADH1A, ADH7, ADH1B, ADH5, ADH4, ADH1C, TYR, TH, GPT2, GPT, CHPF, CHSY1, CSGALNACT1, CSGALNACT2, CHSY3, AKR1A1, GGT5, NQO1, GSTM2